C_difficile_630 (cumbof/muODE): L-phenylalanine biosynthesis I
Organism: an organism or community that the file does not name
11 reactions and 4 genes.

1. L-Aspartate:2-oxoglutarate aminotransferase (rxn00260_c0), EC 2.6.1.1, 2.6.1.57, 2.6.1.27
   2-Oxoglutarate + L-Aspartate <-> L-Glutamate + Oxaloacetate  (cytosol)
   Genes: NC_009089_1_116 or NC_009089_1_2286 or NC_009089_1_2607 or NC_009089_1_2924
   KEGG R00355; MetaNetX MNXR96079

2. L-Tryptophan:2-oxoglutarate aminotransferase (rxn00483_c0), EC 2.6.1.1, 2.6.1.57, 2.6.1.27
   2-Oxoglutarate + L-Tryptophan <-> L-Glutamate + Indolepyruvate  (cytosol)
   Genes: NC_009089_1_116 or NC_009089_1_2286 or NC_009089_1_2607 or NC_009089_1_2924
   KEGG R00684; MetaNetX MNXR104947

3. L-Phenylalanine:2-oxoglutarate aminotransferase (rxn00493_c0), EC 2.6.1.1, 2.6.1.57, 2.6.1.27
   2-Oxoglutarate + L-Phenylalanine <-> L-Glutamate + Phenylpyruvate  (cytosol)
   Genes: NC_009089_1_116 or NC_009089_1_2286 or NC_009089_1_2607 or NC_009089_1_2924
   MetaNetX MNXR102631

4. L-Tyrosine:2-oxoglutarate aminotransferase (rxn00527_c0), EC 2.6.1.1, 2.6.1.57, 2.6.1.27
   2-Oxoglutarate + L-Tyrosine <-> L-Glutamate + p-hydroxyphenylpyruvate  (cytosol)
   Genes: NC_009089_1_116 or NC_009089_1_2286 or NC_009089_1_2607 or NC_009089_1_2924
   KEGG R00734; MetaNetX MNXR105000

5. L-Cysteine:2-oxoglutarate aminotransferase (rxn00647_c0), EC 2.6.1.1, 2.6.1.57, 2.6.1.27
   2-Oxoglutarate + L-Cysteine <-> L-Glutamate + Mercaptopyruvate  (cytosol)
   Genes: NC_009089_1_116 or NC_009089_1_2286 or NC_009089_1_2607 or NC_009089_1_2924
   KEGG R00895, R00896; MetaNetX MNXR96990

6. L-Cysteate:2-oxoglutarate aminotransferase (rxn01757_c0), EC 2.6.1.1, 2.6.1.57, 2.6.1.27
   2-Oxoglutarate + L-Cysteate <-> L-Glutamate + 3-Sulfopyruvate  (cytosol)
   Genes: NC_009089_1_116 or NC_009089_1_2286 or NC_009089_1_2607 or NC_009089_1_2924
   KEGG R02433; MetaNetX MNXR95161

7. 3-Sulfino-L-alanine:2-oxoglutarate aminotransferase (rxn01906_c0), EC 2.6.1.1, 2.6.1.57, 2.6.1.27
   2-Oxoglutarate + 3-Sulfinoalanine <-> L-Glutamate + 3-Sulfinopyruvate  (cytosol)
   Genes: NC_009089_1_116 or NC_009089_1_2286 or NC_009089_1_2607 or NC_009089_1_2924
   KEGG R02619; MetaNetX MNXR107620

8. 5-Hydroxy-L-tryptophan:2-oxoglutarate aminotransferase (rxn01947_c0), EC 2.6.1.1, 2.6.1.57, 2.6.1.27
   2-Oxoglutarate + 5-Hydroxy-L-tryptophan <-> L-Glutamate + 5-Hydroxyindolepyruvate  (cytosol)
   Genes: NC_009089_1_116 or NC_009089_1_2286 or NC_009089_1_2607 or NC_009089_1_2924
   MetaNetX MNXR107675

9. 2-keto-4-methylthiobutyrate transamination (rxn05108_c0), EC 2.6.1.1, 2.6.1.57, 2.6.1.27
   L-Glutamate + 4-methylthio 2-oxobutyrate <-> 2-Oxoglutarate + L-Methionine  (cytosol)
   Genes: NC_009089_1_116 or NC_009089_1_2286 or NC_009089_1_2607 or NC_009089_1_2924
   KEGG R07396; MetaNetX MNXR95923

10. L-erythro-4-Hydroxyglutamate:2-oxoglutarate aminotransferase (rxn15507_c0), EC 2.6.1.1, 2.6.1.57, 2.6.1.27
   2-Oxoglutarate + (2S,4R)-2-amino-4-hydroxypentanedioate <-> L-Glutamate + (2R)-2-hydroxy-4-oxopentanedioate  (cytosol)
   Genes: NC_009089_1_116 or NC_009089_1_2286 or NC_009089_1_2607 or NC_009089_1_2924

11. L-arogenate:2-oxoglutarate aminotransferase (rxn01270_c0), EC 2.6.1.1, 2.6.1.57, 2.6.1.27
   Oxaloacetate + Pretyrosine <-> L-Aspartate + Prephenate  (cytosol)
   Genes: NC_009089_1_116 or NC_009089_1_2286 or NC_009089_1_2607 or NC_009089_1_2924
   KEGG R01731; MetaNetX MNXR107146